Cardiolipin Biosynthesis CL(i-12:0/a-13:0/a-21:0/a-13:0)[rac] (SMP0589169)

Organism: Rattus norvegicus
Category: Metabolite Pathway / Metabolic
Propagated by homology from SMP0356838

Summary:
Cardiolipin (CL) is an important component of the inner mitochondrial membrane where it constitutes about 20% of the total lipid composition. It is essential for the optimal function of numerous enzymes that are involved in mitochondrial energy metabolism (Wikipedia). Cardiolipin biosynthesis occurs mainly in the mitochondria, but there also exists an alternative synthesis route for CDP-diacylglycerol that takes place in the endoplasmic reticulum. This second route may supplement this pathway. All membrane-localized enzymes are coloured dark green in the image. First, dihydroxyacetone phosphate (or glycerone phosphate) from glycolysis is used by the cytosolic enzyme glycerol-3-phosphate dehydrogenase [NAD(+)] to synthesize sn-glycerol 3-phosphate. Second, the mitochondrial outer membrane enzyme glycerol-3-phosphate acyltransferase esterifies an acyl-group to the sn-1 position of sn-glycerol 3-phosphate to form 1-acyl-sn-glycerol 3-phosphate (lysophosphatidic acid or LPA). Third, the enzyme 1-acyl-sn-glycerol-3-phosphate acyltransferase converts LPA into phosphatidic acid (PA or 1,2-diacyl-sn-glycerol 3-phosphate) by esterifying an acyl-group to the sn-2 position of the glycerol backbone. PA is then transferred to the inner mitochondrial membrane to continue cardiolipin synthesis. Fourth, magnesium-dependent phosphatidate cytidylyltransferase catalyzes the conversion of PA into CDP-diacylglycerol. Fifth, CDP-diacylglycerol--glycerol-3-phosphate 3-phosphatidyltransferase synthesizes phosphatidylglycerophosphate (PGP). Sixth, phosphatidylglycerophosphatase and protein-tyrosine phosphatase dephosphorylates PGP to form phosphatidylglycerol (PG). Last, cardiolipin synthase catalyzes the synthesis of cardiolipin by transferring a phosphatidyl group from a second CDP-diacylglycerol to PG. It requires a divalent metal cation cofactor.

References:
PMID 15057822, PMID 22673903, PMID 15489334, PMID 15632090